Galactose metabolism in Bacillus mycoides BtB2 4
Subsystem of AGORA2 Bacillus mycoides BtB2 4, a genome-scale metabolic model of Bacillus mycoides BtB2 4, version 2.01. It holds 4 reactions and 10 genes.

1. Galactose-1-Phosphate Uridylyltransferase (GALT), EC 2.7.7.10, 2.7.7.64
   D-galactopyranose 1-phosphate + H+ + UTP <-> Diphosphate + UDP-D-galactose(2-)  (cytosol)
   Genes: Bacillus_mycoides_BtB2_4__.RAST.CDS.133

2. UDPglucose 4-Epimerase (UDPG4E), EC 5.1.3.2
   UDPglucose <-> UDP-D-galactose(2-)  (cytosol)
   Genes: Bacillus_mycoides_BtB2_4__.RAST.CDS.1021 or Bacillus_mycoides_BtB2_4__.RAST.CDS.5387 or Bacillus_mycoides_BtB2_4__.RAST.CDS.5392 or Bacillus_mycoides_BtB2_4__.RAST.CDS.5195 or Bacillus_mycoides_BtB2_4__.RAST.CDS.3622 or Bacillus_mycoides_BtB2_4__.RAST.CDS.3234

3. UTP-Glucose-1-Phosphate Uridylyltransferase (GALU), EC 2.7.7.9
   D-Glucose 1-phosphate + H+ + UTP <-> Diphosphate + UDPglucose  (cytosol)
   Genes: Bacillus_mycoides_BtB2_4__.RAST.CDS.5206 or Bacillus_mycoides_BtB2_4__.RAST.CDS.4855

4. b-galactosidase (LACZ), EC 3.2.1.23
   H2O + Lactose -> D-Galactose + D-glucose  (cytosol)
   Genes: Bacillus_mycoides_BtB2_4__.RAST.CDS.204